Reactions with no subsystem in Bacteroides sp. CAG:875 & sp. 2789STDY5834845 (metagenomic species pangenome msp_0101) (part 2 of 3)
Subsystem of Gut microbiome atlas model msp_0101, a genome-scale metabolic model of Bacteroides sp. CAG:875 & sp. 2789STDY5834845 (metagenomic species pangenome msp_0101). It holds 551 reactions.

181. acyl-[acyl-carrier-protein] synthetase  (n-C8:0), EC 6.2.1.20
   ATP + H+ + octanoate + ACP <=> PPi + AMP + Octanoyl-ACP  (cytosol)

182. glycerol-3-phosphate acyltransferase (C14:1), EC 2.3.1.15
   Glycerol-3-phosphate + Tetradecenoyl-ACP <=> ACP + 1-tetradec-7-enoyl-sn-glycerol 3-phosphate  (cytosol)

183. glycerol-3-phosphate acyltransferase (C18:1), EC 2.3.1.15
   Glycerol-3-phosphate + Octadecenoyl-ACP <=> ACP + 1-octadec-11-enoyl-sn-glycerol 3-phosphate  (cytosol)

184. Lysophospholipase L1 (2-acylglycerophosphotidate, n-C18:1) (periplasm), EC 3.1.1.5
   H2O + 1-octadec-11-enoyl-sn-glycerol 3-phosphate => H+ + Glycerol-3-phosphate + octadecenoate  (cytosol)

185. glycerol-3-phosphate acyltransferase (C16:0), EC 2.3.1.15
   Glycerol-3-phosphate + Palmitoyl-ACP => ACP + 1-hexadecanoyl-sn-glycerol 3-phosphate  (cytosol)

186. Lysophospholipase L1 (2-acylglycerophosphotidate, n-C16:0) (periplasm), EC 3.1.1.5
   H2O + 1-hexadecanoyl-sn-glycerol 3-phosphate => H+ + Glycerol-3-phosphate + Palmitate  (cytosol)

187. glycerol-3-phosphate acyltransferase (C16:1), EC 2.3.1.15
   Glycerol-3-phosphate + Hexadecenoyl-ACP => ACP + 1-hexadec-9-enoyl-sn-glycerol 3-phosphate  (cytosol)

188. Lysophospholipase L1 (2-acylglycerophosphotidate, n-C16:1) (periplasm), EC 3.1.1.5
   H2O + 1-hexadec-9-enoyl-sn-glycerol 3-phosphate => H+ + Glycerol-3-phosphate + hexadecenoate  (cytosol)

189. glycerol-3-phosphate acyltransferase (C18:0), EC 2.3.1.15
   Glycerol-3-phosphate + Octadecanoyl-ACP => ACP + 1-octadecanoyl-sn-glycerol 3-phosphate  (cytosol)

190. 1-octadecanoyl-sn-glycerol 3-phosphate O-acyltransferase (n-C18:0), EC 2.3.1.51
   Octadecanoyl-ACP + 1-octadecanoyl-sn-glycerol 3-phosphate => ACP + 1,2-dioctadecanoyl-sn-glycerol 3-phosphate  (cytosol)

191. Lysophospholipase L1 (2-acylglycerophosphotidate, n-C18:0) (periplasm), EC 3.1.1.5
   H2O + 1-octadecanoyl-sn-glycerol 3-phosphate => H+ + Glycerol-3-phosphate + ocdca  (cytosol)

192. palmitoyl-glycerol-3-phosphate O-acyltransferase, EC 2.3.1.15
   Glycerol-3-phosphate + Palmitoyl-CoA => CoA + 1-hexadecanoyl-sn-glycerol 3-phosphate  (cytosol)

193. palmitoyl-1-acylglycerol-3-phosphate O-acyltransferase, EC 2.3.1.51
   Palmitoyl-CoA + 1-hexadecanoyl-sn-glycerol 3-phosphate => CoA + 1,2-dihexadecanoyl-sn-glycerol 3-phosphate  (cytosol)

194. isoheptadecanoyl-glycerol-3-phosphate O-acyltransferase, EC 2.3.1.15
   Glycerol-3-phosphate + fa11coa => CoA + 1-isoheptadecanoyl-sn-glycerol 3-phosphate  (cytosol)

195. isoheptadecanoyl-1-acylglycerol-3-phosphate O-acyltransferase, EC 2.3.1.51
   fa11coa + 1-isoheptadecanoyl-sn-glycerol 3-phosphate => CoA + 1,2-diisoheptadecanoyl-sn-glycerol 3-phosphate  (cytosol)

196. anteisoheptadecanoyl-glycerol-3-phosphate O-acyltransferase, EC 2.3.1.15
   Glycerol-3-phosphate + fa12coa => CoA + 1-anteisoheptadecanoyl-sn-glycerol 3-phosphate  (cytosol)

197. anteisoheptadecanoyl-1-acylglycerol-3-phosphate O-acyltransferase, EC 2.3.1.51
   fa12coa + 1-anteisoheptadecanoyl-sn-glycerol 3-phosphate => CoA + 1,2-dianteisoheptadecanoyl-sn-glycerol 3-phosphate  (cytosol)

198. isotetradecanoyl-glycerol-3-phosphate O-acyltransferase, EC 2.3.1.15
   Glycerol-3-phosphate + fa1coa => CoA + 1-isotetradecanoyl-sn-glycerol 3-phosphate  (cytosol)

199. isotetradecanoyl-1-acylglycerol-3-phosphate O-acyltransferase, EC 2.3.1.51
   fa1coa + 1-isotetradecanoyl-sn-glycerol 3-phosphate => CoA + 1,2-diisotetradecanoyl-sn-glycerol 3-phosphate  (cytosol)

200. isopentadecanoyl-glycerol-3-phosphate O-acyltransferase, EC 2.3.1.15
   Glycerol-3-phosphate + fa3coa => CoA + 1-isopentadecanoyl-sn-glycerol 3-phosphate  (cytosol)

201. isopentadecanoyl-1-acylglycerol-3-phosphate O-acyltransferase, EC 2.3.1.51
   fa3coa + 1-isopentadecanoyl-sn-glycerol 3-phosphate => CoA + 1,2-diisopentadecanoyl-sn-glycerol 3-phosphate  (cytosol)

202. anteisopentadecanoyl-glycerol-3-phosphate O-acyltransferase, EC 2.3.1.15
   Glycerol-3-phosphate + fa4coa => CoA + 1-anteisopentadecanoyl-sn-glycerol 3-phosphate  (cytosol)

203. anteisopentadecanoyl-1-acylglycerol-3-phosphate O-acyltransferase, EC 2.3.1.51
   fa4coa + 1-anteisopentadecanoyl-sn-glycerol 3-phosphate => CoA + 1,2-dianteisopentadecanoyl-sn-glycerol 3-phosphate  (cytosol)

204. isohexadecanoyl-glycerol-3-phosphate O-acyltransferase, EC 2.3.1.15
   Glycerol-3-phosphate + fa6coa => CoA + 1-isohexadecanoyl-sn-glycerol 3-phosphate  (cytosol)

205. isohexadecanoyl-1-acylglycerol-3-phosphate O-acyltransferase, EC 2.3.1.51
   fa6coa + 1-isohexadecanoyl-sn-glycerol 3-phosphate => CoA + 1,2-diisohexadecanoyl-sn-glycerol 3-phosphate  (cytosol)

206. 2-acyl-glycerophospho-ethanolamine acyltransferase (n-C18:0), EC 2.3.1.40
   ATP + H+ + ocdca + 2-Acyl-sn-glycero-3-phosphoethanolamine (n-C18:0) => PPi + AMP + phosphatidylethanolamine dioctadecanoyl  (cytosol)

207. 2-acyl-glycerophospho-glycerol acyltransferase (n-C18:0), EC 2.3.1.40
   ATP + H+ + ocdca + 2-Acyl-sn-glycero-3-phosphoglycerol octadecanoyl => PPi + AMP + Phosphatidylglycerol dioctadecanoyl  (cytosol)

208. fatty-acid-CoA ligase (octadecanoate transport via vectoral Co-A coupling), EC 6.2.1.3
   ATP + CoA + H+ + ocdca => PPi + AMP + strcoa  (cytosol)

209. stearoyl-1-acylglycerol-3-phosphate O-acyltransferase, EC 2.3.1.51
   strcoa + 1-octadecanoyl-sn-glycerol 3-phosphate => CoA + 1,2-dioctadecanoyl-sn-glycerol 3-phosphate  (cytosol)

210. 2-acyl-glycerophospho-ethanolamine acyltransferase (n-C16:1), EC 2.3.1.40
   ATP + H+ + hexadecenoate + 2-Acyl-sn-glycero-3-phosphoethanolamine hexadec-9-enoyl => PPi + AMP + phosphatidylethanolamine dihexadec-9enoyl  (cytosol)

211. 2-acyl-glycerophospho-glycerol acyltransferase (n-C16:1), EC 2.3.1.40
   ATP + H+ + hexadecenoate + 2-Acyl-sn-glycero-3-phosphoglycerol hexadec-9-enoyl => PPi + AMP + Phosphatidylglycerol dihexadec-9-enoyl  (cytosol)

212. fatty-acid-CoA ligase (hexadecenoate transport via vectoral Co-A coupling), EC 6.2.1.3
   ATP + CoA + H+ + hexadecenoate => PPi + AMP + Hexadecenoyl-CoA  (cytosol)

213. 2-acyl-glycerophospho-ethanolamine acyltransferase (n-C16:0), EC 2.3.1.40
   ATP + H+ + Palmitate + 2-Acyl-sn-glycero-3-phosphoethanolamine (n-C16:0) => PPi + AMP + phosphatidylethanolamine dihexadecanoyl  (cytosol)

214. 2-acyl-glycerophospho-glycerol acyltransferase (n-C16:0), EC 2.3.1.40
   ATP + H+ + Palmitate + 2-Acyl-sn-glycero-3-phosphoglycerol hexadecanoyl => PPi + AMP + Phosphatidylglycerol dihexadecanoyl  (cytosol)

215. 2-acyl-glycerophospho-ethanolamine acyltransferase (n-C18:1), EC 2.3.1.40
   ATP + H+ + octadecenoate + 2-Acyl-sn-glycero-3-phosphoethanolamine octadec-11-enoyl => PPi + AMP + phosphatidylethanolamine dioctadec-11-enoyl  (cytosol)

216. 2-acyl-glycerophospho-glycerol acyltransferase (n-C18:1), EC 2.3.1.40
   ATP + H+ + octadecenoate + 2-Acyl-sn-glycero-3-phosphoglycerol octadec-11-enoyl => PPi + AMP + Phosphatidylglycerol dioctadec-11-enoyl  (cytosol)

217. fatty-acid-CoA ligase (octadecenoate transport via vectoral Co-A coupling), EC 6.2.1.3
   ATP + CoA + H+ + octadecenoate => PPi + AMP + Octadecenoyl-CoA  (cytosol)

218. Lysophospholipase L1 (2-acylglycerophosphotidate, n-C14:1) (periplasm), EC 3.1.1.5
   H2O + 1-tetradec-7-enoyl-sn-glycerol 3-phosphate => H+ + Glycerol-3-phosphate + tetradecenoate  (cytosol)

219. 2-acyl-glycerophospho-ethanolamine acyltransferase (n-C14:1), EC 2.3.1.40
   ATP + H+ + tetradecenoate + 2-Acyl-sn-glycero-3-phosphoethanolamine tetradec-7-enoyl => PPi + AMP + phosphatidylethanolamine ditetradec-7-enoyl  (cytosol)

220. 2-acyl-glycerophospho-glycerol acyltransferase (n-C14:1), EC 2.3.1.40
   ATP + H+ + tetradecenoate + 2-Acyl-sn-glycero-3-phosphoglycerol tetradec-7-enoyl => PPi + AMP + Phosphatidylglycerol ditetradec-7-enoyl  (cytosol)

221. fatty-acid-CoA ligase (tetradecenoate transport via vectoral Co-A coupling), EC 6.2.1.3
   ATP + CoA + H+ + tetradecenoate => PPi + AMP + Tetradecenoyl-CoA  (cytosol)

222. Lysophospholipase L1 (2-acylglycerophosphotidate, n-C14:0) (periplasm), EC 3.1.1.5
   H2O + 1-tetradecanoyl-sn-glycerol 3-phosphate => H+ + Glycerol-3-phosphate + Myristic acid  (cytosol)

223. 2-acyl-glycerophospho-ethanolamine acyltransferase (n-C14:0), EC 2.3.1.40
   ATP + H+ + Myristic acid + 2-Acyl-sn-glycero-3-phosphoethanolamine tetradecanoyl => PPi + AMP + phosphatidylethanolamine ditetradecanoyl  (cytosol)

224. 2-acyl-glycerophospho-glycerol acyltransferase (n-C14:0), EC 2.3.1.40
   ATP + H+ + Myristic acid + 2-Acyl-sn-glycero-3-phosphoglycerol tetradecanoyl => PPi + AMP + Phosphatidylglycerol ditetradecanoyl  (cytosol)

225. myristoyl-1-acylglycerol-3-phosphate O-acyltransferase, EC 2.3.1.51
   Myristoyl-CoA + 1-tetradecanoyl-sn-glycerol 3-phosphate => CoA + 1,2-ditetradecanoyl-sn-glycerol 3-phosphate  (cytosol)

226. Lysophospholipase L1 (2-acylglycerophosphotidate, n-C12:0) (periplasm), EC 3.1.1.5
   H2O + 1-dodecanoyl-sn-glycerol 3-phosphate => H+ + Glycerol-3-phosphate + ddca  (cytosol)

227. 2-acyl-glycerophospho-ethanolamine acyltransferase (n-C12:0), EC 2.3.1.40
   ATP + H+ + ddca + 2-Acyl-sn-glycero-3-phosphoethanolamine dodecanoyl => PPi + AMP + phosphatidylethanolamine didodecanoyl  (cytosol)

228. 2-acyl-glycerophospho-glycerol acyltransferase (n-C12:0), EC 2.3.1.40
   ATP + H+ + ddca + 2-Acyl-sn-glycero-3-phosphoglycerol dodecanoyl => PPi + AMP + Phosphatidylglycerol didodecanoyl  (cytosol)

229. fatty-acid-CoA ligase (dodecanoate transport via vectoral Co-A coupling), EC 6.2.1.3
   ATP + CoA + H+ + ddca => PPi + AMP + Lauroyl-CoA  (cytosol)

230. Glycerone phosphate phosphohydrolase (alkaline optimum), EC 3.1.3.1
   H2O + Glycerone-phosphate => Phosphate + H+ + Glycerone  (cytosol)

231. Dethiobiotin:sulfur sulfurtransferase, EC 2.8.1.6
   2 S + Dethiobiotin => BIOT + H2S  (cytosol)

232. Biotin:apo-[acetyl-CoA:carbondioxide ligase (ADP-forming)] ligase, EC 6.3.4.15
   ATP + H+ + BIOT + Apo-[acetyl-CoA carboxylase] => PPi + AMP + Holo-[acetyl-CoA carboxylase]  (cytosol)

233. protein N6-(octanoyl)lysine:sulfur sulfurtransferase, EC 2.8.1.8
   2 S-Adenosyl-L-methionine + 2 H2S + Protein N6-(octanoyl)lysine => 2 L-Methionine + 2 5'-Deoxyadenosine + Protein N6-(lipoyl)lysine  (cytosol)

234. Formate acetyltransferase-glycine, EC 1.97.1.4
   S-Adenosyl-L-methionine + Dihydroflavodoxin + [Formate C-acetyltransferase]-glycine <=> L-Methionine + 5'-Deoxyadenosine + Flavodoxin semiquinone + [Formate C-acetyltransferase]-glycin-2-yl radical  (cytosol)

235. L-methionine:thioredoxin-disulfide S-oxidoreductase, EC 1.8.4.11, 1.8.4.13
   H2O + L-Methionine + trdox <=> trdrd + L-Methionine (S)-S-oxide  (cytosol)

236. cysteine synthase (Thiosulfate), EC 4.2.99.8, 2.5.1.47, 2.5.1.49
   H2S2O3 + O-Acetyl-L-serine + trdrd => Acetate + Sulfite + L-Cysteine + trdox  (cytosol)

237. peptide-L-methionine:thioredoxin-disulfide S-oxidoreductase, EC 1.8.4.11
   H2O + trdox + Peptide-L-methionine <=> trdrd + Peptide-L-methionine (S)-S-oxide  (cytosol)

238. 2'-Deoxyribonucleoside diphosphate:oxidized-thioredoxin, EC 1.17.4.1
   trdrd + Ribonucleoside diphosphate => H2O + 2'-Deoxyribonucleoside diphosphate + trdox  (cytosol)

239. peptide-methionine:thioredoxin-disulfide S-oxidoreductase, EC 1.8.4.12
   H2O + trdox + Peptide-L-methionine <=> trdrd + Peptide-L-methionine (R)-S-oxide  (cytosol)

240. 2'-Deoxyribonucleoside triphosphate:oxydized-thioredoxin, EC 1.17.4.2
   Ribonucleoside triphosphate + trdrd => H2O + 2'-Deoxyribonucleoside triphosphate + trdox  (cytosol)

241. L-methionine:thioredoxin-disulfide S-oxidoreductase [L-methionine, EC 1.8.4.14
   H2O + L-Methionine + trdox <=> trdrd + L-Methionine (R)-S-oxide  (cytosol)

242. sn-Glycero-3-phospho-1-inositol glycerophosphohydrolase, EC 3.1.4.44, 3.1.4.46
   H2O + sn-glycero-3-Phospho-1-inositol => Glycerol-3-phosphate + L-Inositol  (cytosol)

243. Phenol sulfate sulfohydrolase, EC 3.1.6.1
   H2O + Arylsulfate => Sulfate + H+ + Phenol  (cytosol)

244. Sulfate adenyltransferase, EC 2.7.7.4
   H2O + ATP + GTP + Sulfate => Phosphate + PPi + GDP + APS  (cytosol)

245. S-(5-deoxy-D-ribos-5-yl)-L-homocysteine homocysteine-lyase, EC 4.4.1.21
   H2O + S-Ribosylhomocysteine => D-Ribose + Homocysteine  (cytosol)

246. N-D-ribosylpurine ribohydrolase, EC 3.2.2.1
   H2O + Nebularine <=> D-Ribose + Purine  (cytosol)

247. Purine nucleoside:orthophosphate ribosyltransferase, EC 2.4.2.1
   Phosphate + H+ + Nebularine <=> Purine + Ribose 1-phosphate  (cytosol)

248. citrate hydro-lyase, EC 4.2.1.3
   Citrate <=> Isocitrate  (cytosol)

249. alpha-D-Glucosiduronate glucuronohydrolase, EC 3.2.1.139
   H2O + alpha-D-Glucuronoside => Alcohol + Glucuronate  (cytosol)

250. Bilirubin beta-diglucuronide glucuronosohydrolase, EC 1.-.-.-, 3.2.1.31
   2 H2O + 6 H+ + Bilirubin-bisglucuronoside + Donor <=> 2 Glucuronate + D-Urobilinogen + Oxidized donor  (cytosol)

251. Lactose 6-phosphate galactohydrolase, EC 3.2.1.23
   H2O + Lactose-6-phosphate => Phosphate + H+ + LACT  (cytosol)

252. Lactose galactohydrolase, EC 3.2.1.108, 3.2.1.23
   H2O + LACT => D-Glucose + Galactose  (cytosol)

253. D-Galactose:oxygen 6-oxidoreductase, EC 1.1.3.9
   O2 + Galactose => H2O2 + D-galacto-Hexodialdose  (cytosol)

254. aldose-1-epimerase, EC 5.1.3.3
   beta D-Galactose <=> Galactose  (cytosol)

255. butanoate:NAD+ delta2-oxidoreductase, EC 1.3.1.31
   NADH + H+ + 2-Butenoate => NAD + Butyrate  (cytosol)

256. Isomaltose 6-alpha-D-glucanohydrolase, EC 3.2.1.10
   H2O + Brachiose => 2 D-Glucose  (cytosol)

257. N-Acyl-O-acetylneuraminate O-acetylesterase, EC 3.1.1.53
   H2O + N-Acetyl-O-acetylneuraminate => Acetate + H+ + Neu5Ac  (cytosol)

258. N-Sulfo-D-glucosamine sulfohydrolase, EC 3.10.1.1
   H2O + N-Sulfo-D-glucosamine => Sulfate + GLUM  (cytosol)

259. Pyrimidine-5'-nucleotide phosphoribo(deoxyribo)hydrolase, EC 3.2.2.10
   H2O + Pyrimidine 5'-nucleotide => 3 H+ + ribose-5-phosphate + Pyrimidine  (cytosol)

260. N-D-Ribosylpyrimidine ribohydrolase, EC 3.2.2.8
   H2O + N-D-Ribosylpyrimidine => H+ + D-Ribose + Pyrimidine  (cytosol)

261. Shikimate:NADP+ 5-oxidoreductase, EC 1.1.1.25
   NADPH + H+ + 5-Dehydroshikimate => NADP + Shikimate  (cytosol)

262. 5alpha-cholestan-3-one:NADP+ delta7-oxidoreductase, EC 1.3.1.22
   NADPH + H+ + Cholestenone => NADP + 5alpha-Cholestan-3-one  (cytosol)

263. Hydorogen-peroxide:hydrogen-peroxide oxidoreductase, EC 1.11.1.6
   3 O2 + 2 3-Hydroxyanthranilate => 3 H2O2 + Cinnavalininate  (cytosol)

264. 2-Acyl-sn-glycero-3-phosphocholine acylhydrolase, EC 3.1.1.5
   H2O + 3-Lysolecithin => Carboxylic acid + H+ + Glycerophosphocholine  (cytosol)

265. (R)-10-Hydroxystearate 10-hydro-lyase, EC 4.2.1.53
   H2O + Oleate => (R)-10-Hydroxystearate  (cytosol)

266. D-O-Phosphoserine phosphohydrolase, EC 3.1.3.3
   H2O + D-O-Phosphoserine => Phosphate + H+ + D-Serine  (cytosol)

267. 2-Propyn-1-al:NAD+ oxidoreductase, EC 1.2.1.3
   H2O + NAD + 2-Propyn-1-al => NADH + 2 H+ + Propynoate  (cytosol)

268. dTDPglucose 4-epimerase, EC 5.1.3.2
   dTDPglucose <=> dTDP-galactose  (cytosol)

269. 2-Acetolactate methylmutase, EC 5.4.99.3, 1.1.1.86
   2-Oxo-3-hydroxyisovalerate => ALCTT  (cytosol)

270. 3'-Ribonucleotide phosphohydrolase, EC 3.1.3.6
   H2O + 3'-Ribonucleotide => Phosphate + H+ + Ribonucleoside  (cytosol)

271. Nucleoside-2',3'-cyclic-phosphate 3'-nucleotidohydrolase, EC 3.1.4.16
   H2O + 2',3'-Cyclic nucleotide => Nucleoside 3'-phosphate  (cytosol)

272. Hydrogen selenide:NADP+ oxidoreductase, EC 1.8.1.2
   4 NADPH + 2 H+ + Selenite => 3 H2O + 4 NADP + Selenide  (cytosol)

273. Galactosylglycerol galactohydrolase, EC 3.2.1.23
   H2O + Galactosylglycerol => Glycerol + Galactose  (cytosol)

274. (S,S)-Butane-2,3-diol:NAD+ oxidoreductase, EC 1.1.1.76
   NAD + (S,S)-2,3-Butanediol <=> NADH + H+ + (S)-Acetoin  (cytosol)

275. Digalactosylceramide galactohydrolase, EC 3.2.1.22
   H2O + Digalactosylceramide => Galactose + Cerebroside  (cytosol)

276. L-Glutaminyl-peptide gamma-gluramyltransferase (cyclizing), EC 2.3.2.5
   H+ + L-Glutaminyl-peptide => NH3 + 5-Oxoprolyl-peptide  (cytosol)

277. N-Acetylmuramoyl-Ala amidohydrolase, EC 3.5.1.28
   H2O + N-Acetylmuramoyl-Ala <=> L-Alanine + N-Acetyl-D-muramoate  (cytosol)

278. N-Acetylmuramoyl-Ala amidohydrolase, EC 3.5.1.28
   H2O + N-Acetylmuramoyl-Ala <=> L-Alanine + N-Acetylmuramate  (cytosol)

279. O-Succinylbenzoyl-CoA 1,4-dihydroxy-2-naphthoate-lyase, EC 4.1.3.36
   Succinylbenzoyl-CoA => CoA + 1-4-Dihydroxy-2-naphthoate  (cytosol)

280. Trihexosylceramide N-acetylhexosaminohydrolase, EC 3.2.1.52
   H2O + Globoside => N-Acetyl-D-chondrosamine + Trihexosylceramide  (cytosol)

281. 3-Phospho-D-erythronate hydro-lyase, EC 4.2.1.11
   3-Phospho-D-erythronate <=> H2O + Phosphoenol-4-deoxy-3-tetrulosonate  (cytosol)

282. (S)-4-Amino-5-oxopentanoate:NADP+ 5-oxidoreductase, EC 1.2.1.41
   NADP + Phosphate + L-Glutamate1-semialdehyde <=> NADPH + L-Glutamyl 1-phosphate  (cytosol)

283. Androstan-3alpha,17beta-diol:NAD+ oxidoreductase, EC 1.1.1.53
   NADH + H+ + Androstanolone => NAD + Androstan-3alpha,17beta-diol  (cytosol)

284. 1-(1-Alkenyl)-sn-glycero-3-phosphocholine acylhydrolase, EC 3.1.1.5
   H2O + 1-Alkenylglycerophosphocholine => H+ + Glycerophosphocholine + Alkenate  (cytosol)

285. UDPgalactose:beta-D-galactosyl-1,4-N-acetyl-D-glucosamine, EC 2.4.1.87
   UDP-galactose + N-Acetyllactosamine <=> UDP + alpha-D-Galactosyl-1,3-beta-D-galactosyl-1,4-N-acetyl-D-glucosamine  (cytosol)

286. UDPgalactose:beta-D-galactosyl-beta-1,4-N-acetyl-D-glucosaminyl-, EC 2.4.1.87
   UDP-galactose + beta-D-Galactosyl-beta-1,4-N-acetyl-D-glucosaminylglycopeptide <=> UDP + alpha-D-Galactosyl-1,3-D-galactosylbeta-1,4-N-acetyglucosaminyl- glycopeptide  (cytosol)

287. ATP:L-methione S-adenosyltransferase, EC 2.5.1.6
   H2O + ATP + Selenomethionine <=> Phosphate + PPi + Se-Adenosylselenomethionine  (cytosol)

288. dTDP-6-deoxy-L-mannose:NADP+ 4-oxidoreductase, EC 1.1.1.133
   NADPH + H+ + GDP-4-oxo-L-rhamnose => NADP + GDP-L-rhamnose  (cytosol)

289. rxn03282, EC 1.1.1.1
   NAD + 5beta-Cholestane-3alpha,7alpha,26-triol <=> NADH + H+ + 3alpha,7alpha-Dihydroxy-5beta-cholestan-26-al  (cytosol)

290. 3alpha,7alpha-Dihydroxy-5beta-cholestan-26-al:NAD+ oxidoreductase, EC 1.2.1.3
   H2O + NAD + 3alpha,7alpha-Dihydroxy-5beta-cholestan-26-al => NADH + 2 H+ + 3alpha,7alpha-Dihydroxy-5beta-cholestanate  (cytosol)

291. ATP:adenylylsulfate 3'-phosphotransferase, EC 2.7.1.25
   ATP + Adenylylselenate <=> ADP + H+ + 3'-Phosphoadenylylselenate  (cytosol)

292. Bilirubin beta-diglucuronide glucuronosohydrolase, EC 3.2.1.31
   2 H2O + 4 H+ + Bilirubin-bisglucuronoside => 2 Glucuronate + D-Urobilinogen  (cytosol)

293. Undecaprenyl-diphospho-N-acetylmuramoyl-(N-acetylglucosamine)-, EC 6.3.1.2
   ATP + NH3 + Undecaprenyl-diphospho-N-acetylmuramoyl--N-acetylglucosamine-L-ala-D-glu-meso-2-6-diaminopimeloyl-D-ala-D-ala => ADP + Phosphate + H+ + Undecaprenyl-diphospho-N-acetylmuramoyl-(N-acetylglucosamine)-L-alanyl-D-glutaminyl-meso-2,6-diaminopimeloyl-D-alanyl-D-alanine  (cytosol)

294. Gal-beta1->3GalNAc-beta1->4Gal-beta1->4Glc-beta1->1'Cer, EC 3.2.1.23
   H2O + GA1 => Galactose + GA2  (cytosol)

295. beta-D-Galactosyl-1,4-beta-D-glucosylceramide, EC 3.2.1.52
   H2O + GA2 => N-Acetyl-D-chondrosamine + LacCer  (cytosol)

296. Acylneuraminyl hydrolase, EC 3.2.1.18
   H2O + GQ1 => Neu5Ac + GT1b  (cytosol)

297. rxn03467, EC 3.2.1.18
   H2O + GT1b => Neu5Ac + GD1b  (cytosol)

298. rxn03548, EC 1.1.1.1
   trans-3-Chloro-2-propene-1-ol => 2 H+ + 3-Chloroallyl aldehyde  (cytosol)

299. ADPglucose:sn-glycerol-3-phosphate 2-beta-D-glucosyltransferase, EC 1.2.1.3
   H2O + 3-Chloroallyl aldehyde => 3 H+ + cis-3-Chloroacrylic acid  (cytosol)

300. rxn03549, EC 1.1.1.1
   cis-3-Chloro-2-propene-1-ol => 2 H+ + 3-Chloroallyl aldehyde  (cytosol)

301. beta-D-Galactopyranosyl-(13)-N-acetyl-D-hexosamine:phosphate, EC 2.4.1.211
   Phosphate + H+ + Lacto-N-biose <=> N-Acetyl-D-glucosamine + D-Galactose 1-phosphate  (cytosol)

302. ATP:N-acetyl-D-glucosamine 1-phosphotransferase, EC 2.7.1.162
   ATP + N-Acetyl-D-glucosamine <=> ADP + N-Acetyl-D-glucosamine1-phosphate  (cytosol)

303. N-acetyl-D-glucosamine 1-phosphatase (periplasm), EC 3.1.3.10
   H2O + N-Acetyl-D-glucosamine1-phosphate => Phosphate + H+ + N-Acetyl-D-glucosamine  (cytosol)

304. D-galactose 1-phosphatase, EC 3.1.3.10
   H2O + D-Galactose 1-phosphate => Phosphate + H+ + Galactose  (cytosol)

305. trans-hexaprenyltranstransferase, EC 2.5.1.30
   Isopentenyldiphosphate + all-trans-Hexaprenyl diphosphate => PPi + all-trans-Heptaprenyl diphosphate  (cytosol)

306. rxn12008, EC 2.5.1.-
   Isopentenyldiphosphate + all-trans-Heptaprenyl diphosphate => PPi + Farnesylfarnesylgeraniol  (cytosol)

307. (E)-octaprenyl-diphosphate:isopentenyl-diphosphate, EC 2.5.1.11
   Isopentenyldiphosphate + Farnesylfarnesylgeraniol => PPi + Solanesyl diphosphate  (cytosol)

308. (E)-nonaprenyl-diphosphate:isopentenyl-diphosphatenonaprenyltranstransferase, EC 2.5.1.-
   Isopentenyldiphosphate + Solanesyl diphosphate => PPi + all trans Decaprenyl diphosphate  (cytosol)

309. di-trans,poly-cis-decaprenyl-diphosphate:isopentenyl-diphosphate, EC 2.5.1.31
   Isopentenyldiphosphate + all trans Decaprenyl diphosphate => PPi + Bactoprenyl diphosphate  (cytosol)

310. murein polymerizing transglycosylase 2 (three linked units)
   Undecaprenyl-diphospho-N-acetylmuramoyl--N-acetylglucosamine-L-ala-D-glu-meso-2-6-diaminopimeloyl-D-ala-D-ala + two linked disacharide pentapeptide murein units (uncrosslinked, middle of chain) <=> Bactoprenyl diphosphate + three linked disacharide pentapeptide murein units (uncrosslinked, middle of chain)  (cytosol)

311. murein crosslinking transpeptidase 1A:(A2pm->D-ala) (periplasm)
   three linked disacharide pentapeptide murein units (uncrosslinked, middle of chain) <=> 2 D-Alanine + three disacharide linked murein units (pentapeptide crosslinked tetrapeptide (A2pm->D-ala) tetrapeptide corsslinked tetrapeptide (A2pm->D-ala)) (middle of chain)  (cytosol)

312. murein D,D-carboxypeptidase (murein5px4p) (periplasm), EC 3.4.16.4
   H2O + two disacharide linked murein units, pentapeptide crosslinked tetrapeptide (A2pm->D-ala) (middle of chain) <=> D-Alanine + two disacharide linked murein units, tetrapeptide corsslinked tetrapeptide (A2pm->D-ala) (middle of chain)  (cytosol)

313. murein D,D-carboxypeptidase (murein5px4px4p) (periplasm), EC 3.4.16.4
   H2O + three disacharide linked murein units (pentapeptide crosslinked tetrapeptide (A2pm->D-ala) tetrapeptide corsslinked tetrapeptide (A2pm->D-ala)) (middle of chain) <=> D-Alanine + three disacharide linked murein units (tetrapeptide crosslinked tetrapeptide (A2pm->D-ala) & tetrapeptide corsslinked tetrapeptide (A2pm->D-ala)) (middle of chain)  (cytosol)

314. murein D,D-carboxypeptidase (murein5p5p) (periplasm), EC 3.4.16.4
   H2O + two linked disacharide pentapeptide murein units (uncrosslinked, middle of chain) <=> D-Alanine + two linked disacharide pentapeptide and tetrapeptide murein units (uncrosslinked, middle of chain)  (cytosol)

315. murein D,D-carboxypeptidase (murein5p4p) (periplasm), EC 3.4.16.4
   H2O + two linked disacharide pentapeptide and tetrapeptide murein units (uncrosslinked, middle of chain) <=> D-Alanine + two linked disacharide tetrapeptide murein units (uncrosslinked, middle of chain)  (cytosol)

316. murein D,D-carboxypeptidase (murein5p3p) (periplasm), EC 3.4.16.4
   H2O + two linked disacharide pentapeptide and tripeptide murein units (uncrosslinked, middle of chain) <=> D-Alanine + two linked disacharide tetrapeptide and tripeptide murein units (uncrosslinked, middle of chain)  (cytosol)

317. murein L,D-carboxypeptidase (murein4p4p) (periplasm), EC 3.4.17.13
   H2O + two linked disacharide tetrapeptide murein units (uncrosslinked, middle of chain) <=> D-Alanine + two linked disacharide tetrapeptide and tripeptide murein units (uncrosslinked, middle of chain)  (cytosol)

318. murein L,D-carboxypeptidase (murein4p3p) (periplasm), EC 3.4.17.13
   H2O + two linked disacharide tetrapeptide and tripeptide murein units (uncrosslinked, middle of chain) <=> D-Alanine + two linked disacharide tripeptide murein units (uncrosslinked, middle of chain)  (cytosol)

319. D-alanine-poly(phosphoribitol) ligase, EC 6.1.1.13
   45 ATP + 45 D-Alanine + Prenol-45n teichoic acid => 45 PPi + 45 AMP + Prenol-45n teichoic acid-alanine substituted  (cytosol)

320. murein D,D-endopeptidase (murein5px4p) (periplasm)
   H2O + two disacharide linked murein units, pentapeptide crosslinked tetrapeptide (A2pm->D-ala) (middle of chain) <=> two linked disacharide pentapeptide and tetrapeptide murein units (uncrosslinked, middle of chain)  (cytosol)

321. (R)-2-Hydroxyacid:NADP+ oxidoreductase, EC 1.1.1.272
   NADP + (S)-3-Sulfolactate <=> NADPH + H+ + 3-Sulfopyruvate  (cytosol)

322. L-serine:NADP+ 3-oxidoreductase, EC 1.1.1.276
   NADPH + H+ + 2-Aminomalonate semialdehyde => NADP + L-Serine  (cytosol)

323. 2,3-Dihydroxybenzoate:L-serine ligase, EC 6.3.2.14
   ATP + L-Serine + 2,3-Dihydroxybenzoate => ADP + Phosphate + H+ + 2,3-Dihydroxy-N-benzoyl-L-serine  (cytosol)

324. 2,3-Dihydroxybenzoate:L-serine ligase, EC 6.3.2.14
   ATP + L-Serine + 2,3-Dihydroxybenzoate => PPi + AMP + 2,3-Dihydroxy-N-benzoyl-L-serine  (cytosol)

325. Phosphatidylserine syntase (Ecoli), EC 2.7.8.8
   L-Serine + CDP-diacylglycerol => CMP + phosphatidylserine (Ecoli)  (cytosol)

326. Phosphatidylserine decarboxylase (Ecoli), EC 4.1.1.65
   H+ + phosphatidylserine (Ecoli) => CO2 + Phosphatidylethanolamine (Ecoli)  (cytosol)

327. ferreirin:NADP+ oxidoreductase, EC 1.3.1.45
   NADPH + H+ + Dehydroferreirin <=> NADP + Ferreirin  (cytosol)

328. rxn04866, EC 1.1.1.271
   NADPH + H+ + GDP-4-keto-6-L-deoxygalactose => NADP + GDP-L-fucose  (cytosol)

329. GDP-L-fucose:beta-D-galactosyl-R 2-fucosyltransferase, EC 2.4.1.69
   GDP-L-fucose + beta-D-Galactosyl-R <=> GDP + alpha-L-Fucosyl-1,2-beta-D-galactosyl-R  (cytosol)

330. L-iditol:NAD+ 2-oxidoreductase, EC 1.1.1.14
   NADH + H+ + L-Sorbose => NAD + L-Iditol  (cytosol)

331. CoA:NADP+ oxidoreductase, EC 1.8.1.14
   NADPH + H+ + CoA-disulfide => NADP + 2 CoA  (cytosol)

332. 5'-ribonucleotide phosphohydrolase, EC 3.1.3.5
   H2O + 5'-Ribonucleotide => Phosphate + H+ + Ribonucleoside  (cytosol)

333. FACOAL140(ISO), EC 6.2.1.3
   ATP + CoA + H+ + fa1 => PPi + AMP + fa1coa  (cytosol)

334. FACOAL150(anteiso), EC 6.2.1.3
   ATP + CoA + H+ + fa4 => PPi + AMP + fa4coa  (cytosol)

335. FACOAL150(ISO), EC 6.2.1.3
   ATP + CoA + H+ + fa3 => PPi + AMP + fa3coa  (cytosol)

336. FACOAL160(ISO), EC 6.2.1.3
   ATP + CoA + H+ + fa6 => PPi + AMP + fa6coa  (cytosol)

337. FACOAL170(anteiso), EC 6.2.1.3
   ATP + CoA + H+ + fa12 => PPi + AMP + fa12coa  (cytosol)

338. FACOAL170(ISO), EC 6.2.1.3
   ATP + CoA + H+ + fa11 => PPi + AMP + fa11coa  (cytosol)

339. Chloride:hydrogen-peroxide oxidoreductase, EC 1.11.1.10
   H2O2 + 2 Cl- + 2 RH <=> 2 H2O + 2 RCl  (cytosol)

340. Dinucleotide nucleotidohydrolase, EC 3.6.1.9
   H2O + Dinucleotide => 2 Mononucleotide  (cytosol)

341. rxn05778, EC 1.4.1.1, 1.4.1.2, 1.4.1.3, 1.4.1.4, 1.4.1.5, 1.4.1.7, 1.4.1.8, 1.4.1.9, 1.4.1.10, 1.4.1.12, 1.4.1.15, 1.4.1.19, 1.4.1.20
   NADH + NH3 + 2-Oxo acid => H2O + NAD + alpha-Amino acid  (cytosol)

342. rxn05779, EC 1.4.1.1, 1.4.1.2, 1.4.1.3, 1.4.1.4, 1.4.1.5, 1.4.1.7, 1.4.1.8, 1.4.1.9, 1.4.1.10, 1.4.1.12, 1.4.1.15, 1.4.1.19, 1.4.1.20
   NADPH + NH3 + 2-Oxo acid => H2O + NADP + alpha-Amino acid  (cytosol)

343. Aldehyde:NAD+ oxidoreductase, EC 1.2.1.3
   H2O + NAD + RCHO => NADH + Carboxylic acid + 2 H+  (cytosol)

344. 3-Acylpyruvate acylhydrolase, EC 3.7.1.5
   H2O + 3-Acylpyruvate => Pyruvate + Carboxylic acid + H+  (cytosol)

345. Secondary_alcohol:NAD+ oxidoreductase, EC 1.1.1.1
   NADH + H+ + Ketone => NAD + Secondary alcohol  (cytosol)

346. Orthophosphoric-monoester phosphohydrolase (alkaline optimum), EC 3.1.3.1, 3.1.3.2
   H2O + Phosphate monoester => Phosphate + Alcohol + H+  (cytosol)

347. Carboxylic-ester hydrolase, EC 3.1.1.1
   H2O + Carboxylic ester => Carboxylic acid + Alcohol + H+  (cytosol)

348. Dethiobiotin:sulfur sulfurtransferase, EC 2.8.1.6
   2 S-Adenosyl-L-methionine + S + Dethiobiotin => 2 L-Methionine + BIOT + 2 5'-Deoxyadenosine  (cytosol)

349. L-Histidinal:NAD+ oxidoreductase, EC 1.1.1.23
   2 NADH + H+ + L-Histidine => H2O + 2 NAD + L-Histidinal  (cytosol)

350. 2-Lysophosphatidylcholine acylhydrolase, EC 3.1.1.5
   2 H2O + Lecithin => 2 Carboxylic acid + 2 H+ + Glycerophosphocholine  (cytosol)

351. triacylglycerol acylhydrolase, EC 3.1.1.3, 3.1.1.34, 3.1.1.79
   H2O + Triglyceride => Carboxylic acid + H+ + 1,2-Diacyl-sn-glycerol  (cytosol)

352. 1,2-Diacyl-sn-glycerol acylhydrolase, EC 3.1.1.3
   H2O + 1,2-Diacyl-sn-glycerol => Carboxylic acid + H+ + 2-Glyceride  (cytosol)

353. acyl-[acyl-carrier-protein]:NAD+ oxidoreductase, EC 1.3.1.9
   NADH + H+ + trans-2,3-Dehydroacyl-[acyl-carrier protein] => NAD + Acyl-[acyl-carrier protein]  (cytosol)

354. Acyl-[acyl-carrier protein]:NADP+ oxidoreductase (A-specific), EC 1.3.1.10, 1.3.1.39
   NADPH + H+ + trans-2,3-Dehydroacyl-[acyl-carrier protein] => NADP + Acyl-[acyl-carrier protein]  (cytosol)

355. NADH:ubiquinone oxidoreductase, EC 1.6.5.3
   NADH + H+ + Q => NAD + QH2  (cytosol)

356. Protein glutamine amidohydrolase, EC 3.5.1.44
   H2O + Protein glutamine => NH3 + Protein glutamate  (cytosol)

357. Hydorogen-peroxide:hydrogen-peroxide oxidoreductase, EC 1.11.1.6
   2 O2 + 2 3-Hydroxyanthranilate => 2 H2O2 + 2 H+ + Cinnavalininate  (cytosol)

358. UDPgalactose:beta-D-galactosyl-1,4-N-acetyl-D-glucosaminide, EC 2.4.1.87
   UDP-galactose + beta-D-Galactosyl-1,4-N-acetyl-D-glucosaminyl-R <=> UDP + alpha-D-Galactosyl-1,3-beta-D-galactosyl-1,4-N-acetyl-D- glucosaminyl-R  (cytosol)

359. rxn06285, EC 2.1.1.72
   S-Adenosyl-L-methionine + DNA adenine => S-Adenosyl-homocysteine + H+ + DNA 6-methylaminopurine  (cytosol)

360. tRNA-uridine uracilmutase, EC 5.4.99.12
   tRNA uridine => tRNA pseudouridine  (cytosol)

361. alpha-L-fucoside fucohydrolase, EC 3.2.1.51
   H2O + alpha-L-Fucoside => Alcohol + L-Fucose  (cytosol)

362. (3R)-3-Hydroxyacyl-CoA hydro-lyase, EC 4.2.1.17
   (R)-3-Hydroxyacyl-CoA <=> H2O + cis-2,3-Dehydroacyl-CoA  (cytosol)

363. ATP:[L-glutamate:ammonia ligase (ADP-forming)] adenylyltransferase, EC 2.7.7.42
   ATP + [L-Glutamate:ammonia ligase (ADP-forming)] => PPi + Adenylyl-[L-glutamate:ammonia ligase (ADP-forming)]  (cytosol)

364. rxn06394, EC 3.2.1.18
   H2O + GM3 => Neu5Ac + LacCer  (cytosol)

365. Hydrogen selenide:NADP+ oxidoreductase, EC 1.8.1.2
   3 NADP + 9 H+ + Selenite => 3 H2O + 3 NADPH + Selenide  (cytosol)

366. tRNA-guanine:queuine tRNA-ribosyltransferase, EC 2.4.2.29
   Base Q + tRNA guanine => H+ + Guanine + tRNA queuine  (cytosol)

367. Monoamide of a dicarboxylic acid amidohydrolase, EC 3.5.1.3
   H2O + Monoamide of a dicarboxylic acid => NH3 + Dicarboxylate  (cytosol)

368. (S)-2-haloacid halidohydrolase, EC 3.8.1.2, 3.8.1.10
   H2O + (S)-2-Haloacid <=> 2 H+ + Halide + (R)-2-Hydroxyacid  (cytosol)